One subsystem of 38323.36 (emmamglass/Bacterial_Pathogens_GENRE_Database), a genome-scale metabolic model of Bartonella henselae: 5 reactions and 5 genes.
The model file names no subsystems; reactions are grouped by the subsystem or pathway that their identifiers have in BiGG, VMH, KEGG or MetaCyc, so a group may be only a fragment of its pathway.
Gene identifiers with a prefix, such as bhe:BH00590, appear to be sequence matches in KEGG and can belong to other species.

1. Protein-N(pai)-phosphohistidine:sugar N(pai)-phosphotransferase, EC 2.7.1.69
   beta-D-Mannose + Protein N-pros-phosphohistidine <=> D-mannose-6-phosphate + Protein histidine  (cytosol)
   Genes: bhe:BH00590

2. Protein-N(pai)-phosphohistidine:sugar N(pai)-phosphotransferase, EC 2.7.1.69
   D-Mannitol + Protein N-pros-phosphohistidine <=> 1-O-phosphonato-D-mannitol + Protein histidine  (cytosol)
   Genes: dat:HRM2_08670

3. Protein-N(pai)-phosphohistidine:sugar N(pai)-phosphotransferase, EC 2.7.1.69
   D-Fructose + Protein N-pros-phosphohistidine <=> D-fructose-1-phosphate + Protein histidine  (cytosol)
   Genes: mro:MROS_0370

4. D-Fructose 1-phosphate D-glyceraldehyde-3-phosphate-lyase, EC 4.1.2.13
   D-fructose-1-phosphate <=> Glycerone-phosphate + D-Glyceraldehyde  (cytosol)
   Genes: bhe:BH15060

5. D-Allose-6-Phosphate Aldose-Ketose-Isomerase, EC 5.3.1.-
   D-Allose 6-phosphate <=> Allulose 6-phosphate  (cytosol)
   Genes: pcay:FRD00_24375

Subsystem: Fructose and mannose metabolism